Alanine, aspartate and glutamate metabolism in Eubacterium ramulus
Subsystem of 39490.0 (lanl/friendlyNets), a genome-scale metabolic model of Eubacterium ramulus. It holds 14 reactions and 22 genes.
The model file names no subsystems; reactions are grouped by the subsystem or pathway that their identifiers have in BiGG, VMH, KEGG or MetaCyc, so a group may be only a fragment of its pathway.

reaction | equation | compartment | EC | gene rule | PMID
Carbon-dioxide:ammonia ligase (ADP-forming,carbamate-phosphorylating) | H2O + 2 ATP + CO2 + NH3 -> Carbamoylphosphate + 2 ADP + Phosphate + 3 H+ | cytosol | 6.3.4.16, 6.3.4.16- | WP_109216563.1 | -
L-Aspartic acid:oxygen oxidoreductase (deaminating) | O2 + H2O + L-Aspartate -> NH3 + H2O2 + Oxaloacetate | cytosol | 1.4.3.16, 1.4.3.2 | WP_109214620.1 | -
L-Aspartate:2-oxoglutarate aminotransferase | 2-Oxoglutarate + L-Aspartate <-> L-Glutamate + Oxaloacetate | cytosol | 2.6.1.1 | WP_270367477.1 or WP_270367477.1 or WP_109216940.1 or WP_270366666.1 or WP_109216439.1 or WP_270367563.1 | -
L-glutamine:D-fructose-6-phosphate isomerase (deaminating) | L-Glutamine + D-fructose-6-phosphate <-> L-Glutamate + D-Glucosamine phosphate | cytosol | 2.6.1.16 | WP_270367613.1 | -
L-Glutamate:ammonia ligase (ADP-forming) | ATP + NH3 + L-Glutamate -> ADP + Phosphate + L-Glutamine + H+ | cytosol | 6.3.1.2 | WP_118702708.1 or WP_109216711.1 | -
L-Glutamine amidohydrolase | H2O + L-Glutamine -> NH3 + L-Glutamate | cytosol | 3.5.1.2, 3.5.1.38, 6.3.5.4 | WP_270367330.1 or WP_109215352.1 or WP_270367407.1 | -
L-Glutamate:NADP+ oxidoreductase (deaminating) | H2O + NADP + L-Glutamate <-> NADPH + NH3 + 2-Oxoglutarate + H+ | cytosol | 1.4.1.3, 1.4.1.4 | WP_109214968.1 or WP_270362550.1 or WP_270367349.1 or gltD [WP_022035537.1] | -
L-Glutamate:NADP+ oxidoreductase (transaminating) | NADP + 2 L-Glutamate <-> NADPH + 2-Oxoglutarate + L-Glutamine + H+ | cytosol | 1.4.1.13 | gltD [WP_022035537.1] and (WP_270362550.1 or WP_270367349.1) | -
L-glutamine:D-fructose-6-phosphate isomerase (deaminating) | L-Glutamine + 6-O-phosphonato-beta-D-fructofuranose -> L-Glutamate + D-Glucosamine phosphate | cytosol | 2.6.1.16 | - | -
2-(Nomega-L-arginino)succinate arginine-lyase (fumarate-forming) | L-Argininosuccinate <-> L-Arginine + Fumarate | cytosol | 4.3.2.1 | WP_109216969.1 | -
L-Aspartate:ammonia ligase (AMP-forming) | ATP + NH3 + L-Aspartate -> L-Asparagine + PPi + AMP + 2 H+ | cytosol | 6.3.1.1, 6.3.5.4 | WP_109215965.1 | -
L-Asparagine amidohydrolase | H2O + L-Asparagine -> NH3 + L-Aspartate | cytosol | 3.5.1.1, 3.5.1.38 | WP_270368329.1 | -
aspartate racemase | L-Aspartate <-> D-Aspartate | cytosol | 5.1.1.13 | WP_109215021.1 | -
L-Citrulline:L-aspartate ligase (AMP-forming) | ATP + L-Aspartate + Citrulline -> PPi + AMP + 2 H+ + L-Argininosuccinate | cytosol | 6.3.4.5 | WP_109214570.1 | -

Genes: WP_109214620.1, WP_109216969.1, WP_109215965.1, WP_270367613.1, WP_109215021.1, WP_118702708.1, WP_109216711.1, WP_109216563.1, WP_270367330.1, WP_109215352.1, WP_270367407.1, WP_109214968.1, WP_270362550.1, WP_270367349.1, gltD, WP_270367477.1, WP_109216940.1, WP_270366666.1, WP_109216439.1, WP_270367563.1, WP_109214570.1, WP_270368329.1